Cardiolipin Biosynthesis CL(15:0/i-16:0/i-19:0/a-21:0) (SMP0663639)

Organism: Rattus norvegicus
Category: Metabolite Pathway / Metabolic
Propagated by homology from SMP0223126

Description:
Cardiolipin (CL) is an important component of the inner mitochondrial membrane where it constitutes about 20% of the total lipid composition. It is essential for the optimal function of numerous enzymes that are involved in mitochondrial energy metabolism (Wikipedia). Cardiolipin biosynthesis occurs mainly in the mitochondria, but there also exists an alternative synthesis route for CDP-diacylglycerol that takes place in the endoplasmic reticulum. This second route may supplement this pathway. All membrane-localized enzymes are coloured dark green in the image. First, dihydroxyacetone phosphate (or glycerone phosphate) from glycolysis is used by the cytosolic enzyme glycerol-3-phosphate dehydrogenase [NAD(+)] to synthesize sn-glycerol 3-phosphate. Second, the mitochondrial outer membrane enzyme glycerol-3-phosphate acyltransferase esterifies an acyl-group to the sn-1 position of sn-glycerol 3-phosphate to form 1-acyl-sn-glycerol 3-phosphate (lysophosphatidic acid or LPA). Third, the enzyme 1-acyl-sn-glycerol-3-phosphate acyltransferase converts LPA into phosphatidic acid (PA or 1,2-diacyl-sn-glycerol 3-phosphate) by esterifying an acyl-group to the sn-2 position of the glycerol backbone. PA is then transferred to the inner mitochondrial membrane to continue cardiolipin synthesis. Fourth, magnesium-dependent phosphatidate cytidylyltransferase catalyzes the conversion of PA into CDP-diacylglycerol. Fifth, CDP-diacylglycerol--glycerol-3-phosphate 3-phosphatidyltransferase synthesizes phosphatidylglycerophosphate (PGP). Sixth, phosphatidylglycerophosphatase and protein-tyrosine phosphatase dephosphorylates PGP to form phosphatidylglycerol (PG). Last, cardiolipin synthase catalyzes the synthesis of cardiolipin by transferring a phosphatidyl group from a second CDP-diacylglycerol to PG. It requires a divalent metal cation cofactor.

References:
PMID 15057822, PMID 22673903, PMID 15489334, PMID 15632090